Reactions with no subsystem in an organism or community that the file does not name (part 491 of 494)
Subsystem of ME_matrix_GlcAer_WT (opencobra/cobratoolbox), a genome-scale metabolic model of an organism or community that the file does not name. It holds 61636 reactions.

- GTP C10H12N5O14P3 + 2 H2O + tl_term_b4290_1_rib_cplx -> EF-G.GDP + EF-Tu.GDP + RF1_mono_inact + RF3_mono.GDP_inact + Rrf_mono_inact + b4290 [aa] + b4290_mRNA_2 + GDP C10H12N5O11P2 + 3 H+ + lys1_tRNA + 3 Phosphate + rib_70. tl_term_b4290_1_rib2, no gene assigned.
- 8 RF1_mono + 8 RF3_mono.GDP + 8 Rrf_mono + rib_70_elo2_b4290_8_cplx <-> tl_term_b4290_8_rib_cplx. tl_term_b4290_8_rib1, no gene assigned.
- 8 GTP C10H12N5O14P3 + 16 H2O + tl_term_b4290_8_rib_cplx -> 8 EF-G.GDP + 8 EF-Tu.GDP + 8 RF1_mono_inact + 8 RF3_mono.GDP_inact + 8 Rrf_mono_inact + 8 b4290 [aa] + b4290_mRNA_2 + 8 GDP C10H12N5O11P2 + 24 H+ + 8 lys1_tRNA + 24 Phosphate + 8 rib_70. tl_term_b4290_8_rib2, no gene assigned.
- RF1_mono + RF3_mono.GDP + Rrf_mono + rib_70_elo2_b4291_1_cplx <-> tl_term_b4291_1_rib_cplx. tl_term_b4291_1_rib1, no gene assigned.
- GTP C10H12N5O14P3 + 2 H2O + tl_term_b4291_1_rib_cplx -> EF-G.GDP + EF-Tu.GDP + RF1_mono_inact + RF3_mono.GDP_inact + Rrf_mono_inact + b4291 [aa] + b4291_mRNA_2 + GDP C10H12N5O11P2 + 3 H+ + phe1_tRNA + 3 Phosphate + rib_70. tl_term_b4291_1_rib2, no gene assigned.
- b4291_mRNA_2 -> b4291_mRNA_1 + b4291_min_slack + b4291_max_slack. b4291_CONV2, no gene assigned.
- 22 RF1_mono + 22 RF3_mono.GDP + 22 Rrf_mono + rib_70_elo2_b4291_22_cplx <-> tl_term_b4291_22_rib_cplx. tl_term_b4291_22_rib1, no gene assigned.
- 22 GTP C10H12N5O14P3 + 44 H2O + tl_term_b4291_22_rib_cplx -> 22 EF-G.GDP + 22 EF-Tu.GDP + 22 RF1_mono_inact + 22 RF3_mono.GDP_inact + 22 Rrf_mono_inact + 22 b4291 [aa] + b4291_mRNA_2 + 22 GDP C10H12N5O11P2 + 66 H+ + 22 phe1_tRNA + 66 Phosphate + 22 rib_70. tl_term_b4291_22_rib2, no gene assigned.
- 45 RF1_mono + 45 RF3_mono.GDP + 45 Rrf_mono + rib_70_elo2_b4291_45_cplx <-> tl_term_b4291_45_rib_cplx. tl_term_b4291_45_rib1, no gene assigned.
- 45 GTP C10H12N5O14P3 + 90 H2O + tl_term_b4291_45_rib_cplx -> 45 EF-G.GDP + 45 EF-Tu.GDP + 45 RF1_mono_inact + 45 RF3_mono.GDP_inact + 45 Rrf_mono_inact + 45 b4291 [aa] + b4291_mRNA_2 + 45 GDP C10H12N5O11P2 + 135 H+ + 45 phe1_tRNA + 135 Phosphate + 45 rib_70. tl_term_b4291_45_rib2, no gene assigned.
- 18 RF1_mono + 18 RF3_mono.GDP + 18 Rrf_mono + rib_70_elo2_b4292_18_cplx <-> tl_term_b4292_18_rib_cplx. tl_term_b4292_18_rib1, no gene assigned.
- 18 GTP C10H12N5O14P3 + 36 H2O + tl_term_b4292_18_rib_cplx -> 18 EF-G.GDP + 18 EF-Tu.GDP + 18 RF1_mono_inact + 18 RF3_mono.GDP_inact + 18 Rrf_mono_inact + 18 b4292 [aa] + b4292_mRNA_2 + 18 GDP C10H12N5O11P2 + 54 H+ + 18 leu1_tRNA + 54 Phosphate + 18 rib_70. tl_term_b4292_18_rib2, no gene assigned.
- b4292_mRNA_2 -> b4292_mRNA_1 + b4292_min_slack + b4292_max_slack. b4292_CONV2, no gene assigned.
- 18 RF2_mono + 18 RF3_mono.GDP + 18 Rrf_mono + rib_70_elo2_b4292_18_cplx <-> tl_term_b4292_18_rib_cplx2. tl_term_b4292_18_rib_RF2_1, no gene assigned.
- 18 GTP C10H12N5O14P3 + 36 H2O + tl_term_b4292_18_rib_cplx2 -> 18 EF-G.GDP + 18 EF-Tu.GDP + 18 RF2_mono_inact + 18 RF3_mono.GDP_inact + 18 Rrf_mono_inact + 18 b4292 [aa] + b4292_mRNA_2 + 18 GDP C10H12N5O11P2 + 54 H+ + 18 leu1_tRNA + 54 Phosphate + 18 rib_70. tl_term_b4292_18_rib_RF2_2, no gene assigned.
- RF1_mono + RF3_mono.GDP + Rrf_mono + rib_70_elo2_b4292_1_cplx <-> tl_term_b4292_1_rib_cplx. tl_term_b4292_1_rib1, no gene assigned.
- GTP C10H12N5O14P3 + 2 H2O + tl_term_b4292_1_rib_cplx -> EF-G.GDP + EF-Tu.GDP + RF1_mono_inact + RF3_mono.GDP_inact + Rrf_mono_inact + b4292 [aa] + b4292_mRNA_2 + GDP C10H12N5O11P2 + 3 H+ + leu1_tRNA + 3 Phosphate + rib_70. tl_term_b4292_1_rib2, no gene assigned.
- RF2_mono + RF3_mono.GDP + Rrf_mono + rib_70_elo2_b4292_1_cplx <-> tl_term_b4292_1_rib_cplx2. tl_term_b4292_1_rib_RF2_1, no gene assigned.
- GTP C10H12N5O14P3 + 2 H2O + tl_term_b4292_1_rib_cplx2 -> EF-G.GDP + EF-Tu.GDP + RF2_mono_inact + RF3_mono.GDP_inact + Rrf_mono_inact + b4292 [aa] + b4292_mRNA_2 + GDP C10H12N5O11P2 + 3 H+ + leu1_tRNA + 3 Phosphate + rib_70. tl_term_b4292_1_rib_RF2_2, no gene assigned.
- 9 RF1_mono + 9 RF3_mono.GDP + 9 Rrf_mono + rib_70_elo2_b4292_9_cplx <-> tl_term_b4292_9_rib_cplx. tl_term_b4292_9_rib1, no gene assigned.
- 9 GTP C10H12N5O14P3 + 18 H2O + tl_term_b4292_9_rib_cplx -> 9 EF-G.GDP + 9 EF-Tu.GDP + 9 RF1_mono_inact + 9 RF3_mono.GDP_inact + 9 Rrf_mono_inact + 9 b4292 [aa] + b4292_mRNA_2 + 9 GDP C10H12N5O11P2 + 27 H+ + 9 leu1_tRNA + 27 Phosphate + 9 rib_70. tl_term_b4292_9_rib2, no gene assigned.
- 9 RF2_mono + 9 RF3_mono.GDP + 9 Rrf_mono + rib_70_elo2_b4292_9_cplx <-> tl_term_b4292_9_rib_cplx2. tl_term_b4292_9_rib_RF2_1, no gene assigned.
- 9 GTP C10H12N5O14P3 + 18 H2O + tl_term_b4292_9_rib_cplx2 -> 9 EF-G.GDP + 9 EF-Tu.GDP + 9 RF2_mono_inact + 9 RF3_mono.GDP_inact + 9 Rrf_mono_inact + 9 b4292 [aa] + b4292_mRNA_2 + 9 GDP C10H12N5O11P2 + 27 H+ + 9 leu1_tRNA + 27 Phosphate + 9 rib_70. tl_term_b4292_9_rib_RF2_2, no gene assigned.
- 10 RF1_mono + 10 RF3_mono.GDP + 10 Rrf_mono + rib_70_elo2_b4293_10_cplx <-> tl_term_b4293_10_rib_cplx. tl_term_b4293_10_rib1, no gene assigned.
- 10 GTP C10H12N5O14P3 + 20 H2O + tl_term_b4293_10_rib_cplx -> 10 EF-G.GDP + 10 EF-Tu.GDP + 10 RF1_mono_inact + 10 RF3_mono.GDP_inact + 10 Rrf_mono_inact + 10 b4293 [aa] + b4293_mRNA_2 + 10 GDP C10H12N5O11P2 + 30 H+ + 10 leuZ_tRNA + 30 Phosphate + 10 rib_70. tl_term_b4293_10_rib2, no gene assigned.
- b4293_mRNA_2 -> b4293_mRNA_1 + b4293_min_slack + b4293_max_slack. b4293_CONV2, no gene assigned.
- RF1_mono + RF3_mono.GDP + Rrf_mono + rib_70_elo2_b4293_1_cplx <-> tl_term_b4293_1_rib_cplx. tl_term_b4293_1_rib1, no gene assigned.
- GTP C10H12N5O14P3 + 2 H2O + tl_term_b4293_1_rib_cplx -> EF-G.GDP + EF-Tu.GDP + RF1_mono_inact + RF3_mono.GDP_inact + Rrf_mono_inact + b4293 [aa] + b4293_mRNA_2 + GDP C10H12N5O11P2 + 3 H+ + leuZ_tRNA + 3 Phosphate + rib_70. tl_term_b4293_1_rib2, no gene assigned.
- 5 RF1_mono + 5 RF3_mono.GDP + 5 Rrf_mono + rib_70_elo2_b4293_5_cplx <-> tl_term_b4293_5_rib_cplx. tl_term_b4293_5_rib1, no gene assigned.
- 5 GTP C10H12N5O14P3 + 10 H2O + tl_term_b4293_5_rib_cplx -> 5 EF-G.GDP + 5 EF-Tu.GDP + 5 RF1_mono_inact + 5 RF3_mono.GDP_inact + 5 Rrf_mono_inact + 5 b4293 [aa] + b4293_mRNA_2 + 5 GDP C10H12N5O11P2 + 15 H+ + 5 leuZ_tRNA + 15 Phosphate + 5 rib_70. tl_term_b4293_5_rib2, no gene assigned.
- 15 RF1_mono + 15 RF3_mono.GDP + 15 Rrf_mono + rib_70_elo2_b4300_15_cplx <-> tl_term_b4300_15_rib_cplx. tl_term_b4300_15_rib1, no gene assigned.
- 15 GTP C10H12N5O14P3 + 30 H2O + tl_term_b4300_15_rib_cplx -> 15 EF-G.GDP + 15 EF-Tu.GDP + 15 RF1_mono_inact + 15 RF3_mono.GDP_inact + 15 Rrf_mono_inact + 15 b4300 [aa] + b4300_mRNA_2 + 15 GDP C10H12N5O11P2 + 45 H+ + 15 lys1_tRNA + 45 Phosphate + 15 rib_70. tl_term_b4300_15_rib2, no gene assigned.
- b4300_mRNA_2 -> b4300_mRNA_1 + b4300_min_slack + b4300_max_slack. b4300_CONV2, no gene assigned.
- RF1_mono + RF3_mono.GDP + Rrf_mono + rib_70_elo2_b4300_1_cplx <-> tl_term_b4300_1_rib_cplx. tl_term_b4300_1_rib1, no gene assigned.
- GTP C10H12N5O14P3 + 2 H2O + tl_term_b4300_1_rib_cplx -> EF-G.GDP + EF-Tu.GDP + RF1_mono_inact + RF3_mono.GDP_inact + Rrf_mono_inact + b4300 [aa] + b4300_mRNA_2 + GDP C10H12N5O11P2 + 3 H+ + lys1_tRNA + 3 Phosphate + rib_70. tl_term_b4300_1_rib2, no gene assigned.
- 7 RF1_mono + 7 RF3_mono.GDP + 7 Rrf_mono + rib_70_elo2_b4300_7_cplx <-> tl_term_b4300_7_rib_cplx. tl_term_b4300_7_rib1, no gene assigned.
- 7 GTP C10H12N5O14P3 + 14 H2O + tl_term_b4300_7_rib_cplx -> 7 EF-G.GDP + 7 EF-Tu.GDP + 7 RF1_mono_inact + 7 RF3_mono.GDP_inact + 7 Rrf_mono_inact + 7 b4300 [aa] + b4300_mRNA_2 + 7 GDP C10H12N5O11P2 + 21 H+ + 7 lys1_tRNA + 21 Phosphate + 7 rib_70. tl_term_b4300_7_rib2, no gene assigned.
- 12 RF1_mono + 12 RF3_mono.GDP + 12 Rrf_mono + rib_70_elo2_b4301_12_cplx <-> tl_term_b4301_12_rib_cplx. tl_term_b4301_12_rib1, no gene assigned.
- 12 GTP C10H12N5O14P3 + 24 H2O + tl_term_b4301_12_rib_cplx -> 12 EF-G.GDP + 12 EF-Tu.GDP + 12 RF1_mono_inact + 12 RF3_mono.GDP_inact + 12 Rrf_mono_inact + 12 b4301 [aa] + b4301_mRNA_2 + 12 GDP C10H12N5O11P2 + 36 H+ + 12 leu1_tRNA + 36 Phosphate + 12 rib_70. tl_term_b4301_12_rib2, no gene assigned.
- b4301_mRNA_2 -> b4301_mRNA_1 + b4301_min_slack + b4301_max_slack. b4301_CONV2, no gene assigned.
- 12 RF2_mono + 12 RF3_mono.GDP + 12 Rrf_mono + rib_70_elo2_b4301_12_cplx <-> tl_term_b4301_12_rib_cplx2. tl_term_b4301_12_rib_RF2_1, no gene assigned.
- 12 GTP C10H12N5O14P3 + 24 H2O + tl_term_b4301_12_rib_cplx2 -> 12 EF-G.GDP + 12 EF-Tu.GDP + 12 RF2_mono_inact + 12 RF3_mono.GDP_inact + 12 Rrf_mono_inact + 12 b4301 [aa] + b4301_mRNA_2 + 12 GDP C10H12N5O11P2 + 36 H+ + 12 leu1_tRNA + 36 Phosphate + 12 rib_70. tl_term_b4301_12_rib_RF2_2, no gene assigned.
- RF1_mono + RF3_mono.GDP + Rrf_mono + rib_70_elo2_b4301_1_cplx <-> tl_term_b4301_1_rib_cplx. tl_term_b4301_1_rib1, no gene assigned.
- GTP C10H12N5O14P3 + 2 H2O + tl_term_b4301_1_rib_cplx -> EF-G.GDP + EF-Tu.GDP + RF1_mono_inact + RF3_mono.GDP_inact + Rrf_mono_inact + b4301 [aa] + b4301_mRNA_2 + GDP C10H12N5O11P2 + 3 H+ + leu1_tRNA + 3 Phosphate + rib_70. tl_term_b4301_1_rib2, no gene assigned.
- RF2_mono + RF3_mono.GDP + Rrf_mono + rib_70_elo2_b4301_1_cplx <-> tl_term_b4301_1_rib_cplx2. tl_term_b4301_1_rib_RF2_1, no gene assigned.
- GTP C10H12N5O14P3 + 2 H2O + tl_term_b4301_1_rib_cplx2 -> EF-G.GDP + EF-Tu.GDP + RF2_mono_inact + RF3_mono.GDP_inact + Rrf_mono_inact + b4301 [aa] + b4301_mRNA_2 + GDP C10H12N5O11P2 + 3 H+ + leu1_tRNA + 3 Phosphate + rib_70. tl_term_b4301_1_rib_RF2_2, no gene assigned.
- 6 RF1_mono + 6 RF3_mono.GDP + 6 Rrf_mono + rib_70_elo2_b4301_6_cplx <-> tl_term_b4301_6_rib_cplx. tl_term_b4301_6_rib1, no gene assigned.
- 6 GTP C10H12N5O14P3 + 12 H2O + tl_term_b4301_6_rib_cplx -> 6 EF-G.GDP + 6 EF-Tu.GDP + 6 RF1_mono_inact + 6 RF3_mono.GDP_inact + 6 Rrf_mono_inact + 6 b4301 [aa] + b4301_mRNA_2 + 6 GDP C10H12N5O11P2 + 18 H+ + 6 leu1_tRNA + 18 Phosphate + 6 rib_70. tl_term_b4301_6_rib2, no gene assigned.
- 6 RF2_mono + 6 RF3_mono.GDP + 6 Rrf_mono + rib_70_elo2_b4301_6_cplx <-> tl_term_b4301_6_rib_cplx2. tl_term_b4301_6_rib_RF2_1, no gene assigned.
- 6 GTP C10H12N5O14P3 + 12 H2O + tl_term_b4301_6_rib_cplx2 -> 6 EF-G.GDP + 6 EF-Tu.GDP + 6 RF2_mono_inact + 6 RF3_mono.GDP_inact + 6 Rrf_mono_inact + 6 b4301 [aa] + b4301_mRNA_2 + 6 GDP C10H12N5O11P2 + 18 H+ + 6 leu1_tRNA + 18 Phosphate + 6 rib_70. tl_term_b4301_6_rib_RF2_2, no gene assigned.
- RF1_mono + RF3_mono.GDP + Rrf_mono + rib_70_elo2_b4302_1_cplx <-> tl_term_b4302_1_rib_cplx. tl_term_b4302_1_rib1, no gene assigned.
- GTP C10H12N5O14P3 + 2 H2O + tl_term_b4302_1_rib_cplx -> EF-G.GDP + EF-Tu.GDP + RF1_mono_inact + RF3_mono.GDP_inact + Rrf_mono_inact + b4302 [aa] + b4302_mRNA_2 + GDP C10H12N5O11P2 + gly1_tRNA + 3 H+ + 3 Phosphate + rib_70. tl_term_b4302_1_rib2, no gene assigned.
- b4302_mRNA_2 -> b4302_mRNA_1 + b4302_min_slack + b4302_max_slack. b4302_CONV2, no gene assigned.
- RF2_mono + RF3_mono.GDP + Rrf_mono + rib_70_elo2_b4302_1_cplx <-> tl_term_b4302_1_rib_cplx2. tl_term_b4302_1_rib_RF2_1, no gene assigned.
- GTP C10H12N5O14P3 + 2 H2O + tl_term_b4302_1_rib_cplx2 -> EF-G.GDP + EF-Tu.GDP + RF2_mono_inact + RF3_mono.GDP_inact + Rrf_mono_inact + b4302 [aa] + b4302_mRNA_2 + GDP C10H12N5O11P2 + gly1_tRNA + 3 H+ + 3 Phosphate + rib_70. tl_term_b4302_1_rib_RF2_2, no gene assigned.
- 4 RF1_mono + 4 RF3_mono.GDP + 4 Rrf_mono + rib_70_elo2_b4302_4_cplx <-> tl_term_b4302_4_rib_cplx. tl_term_b4302_4_rib1, no gene assigned.
- 4 GTP C10H12N5O14P3 + 8 H2O + tl_term_b4302_4_rib_cplx -> 4 EF-G.GDP + 4 EF-Tu.GDP + 4 RF1_mono_inact + 4 RF3_mono.GDP_inact + 4 Rrf_mono_inact + 4 b4302 [aa] + b4302_mRNA_2 + 4 GDP C10H12N5O11P2 + 4 gly1_tRNA + 12 H+ + 12 Phosphate + 4 rib_70. tl_term_b4302_4_rib2, no gene assigned.
- 4 RF2_mono + 4 RF3_mono.GDP + 4 Rrf_mono + rib_70_elo2_b4302_4_cplx <-> tl_term_b4302_4_rib_cplx2. tl_term_b4302_4_rib_RF2_1, no gene assigned.
- 4 GTP C10H12N5O14P3 + 8 H2O + tl_term_b4302_4_rib_cplx2 -> 4 EF-G.GDP + 4 EF-Tu.GDP + 4 RF2_mono_inact + 4 RF3_mono.GDP_inact + 4 Rrf_mono_inact + 4 b4302 [aa] + b4302_mRNA_2 + 4 GDP C10H12N5O11P2 + 4 gly1_tRNA + 12 H+ + 12 Phosphate + 4 rib_70. tl_term_b4302_4_rib_RF2_2, no gene assigned.
- 8 RF1_mono + 8 RF3_mono.GDP + 8 Rrf_mono + rib_70_elo2_b4302_8_cplx <-> tl_term_b4302_8_rib_cplx. tl_term_b4302_8_rib1, no gene assigned.
- 8 GTP C10H12N5O14P3 + 16 H2O + tl_term_b4302_8_rib_cplx -> 8 EF-G.GDP + 8 EF-Tu.GDP + 8 RF1_mono_inact + 8 RF3_mono.GDP_inact + 8 Rrf_mono_inact + 8 b4302 [aa] + b4302_mRNA_2 + 8 GDP C10H12N5O11P2 + 8 gly1_tRNA + 24 H+ + 24 Phosphate + 8 rib_70. tl_term_b4302_8_rib2, no gene assigned.
- 8 RF2_mono + 8 RF3_mono.GDP + 8 Rrf_mono + rib_70_elo2_b4302_8_cplx <-> tl_term_b4302_8_rib_cplx2. tl_term_b4302_8_rib_RF2_1, no gene assigned.
- 8 GTP C10H12N5O14P3 + 16 H2O + tl_term_b4302_8_rib_cplx2 -> 8 EF-G.GDP + 8 EF-Tu.GDP + 8 RF2_mono_inact + 8 RF3_mono.GDP_inact + 8 Rrf_mono_inact + 8 b4302 [aa] + b4302_mRNA_2 + 8 GDP C10H12N5O11P2 + 8 gly1_tRNA + 24 H+ + 24 Phosphate + 8 rib_70. tl_term_b4302_8_rib_RF2_2, no gene assigned.
- 15 RF1_mono + 15 RF3_mono.GDP + 15 Rrf_mono + rib_70_elo2_b4303_15_cplx <-> tl_term_b4303_15_rib_cplx. tl_term_b4303_15_rib1, no gene assigned.
- 15 GTP C10H12N5O14P3 + 30 H2O + tl_term_b4303_15_rib_cplx -> 15 EF-G.GDP + 15 EF-Tu.GDP + 15 RF1_mono_inact + 15 RF3_mono.GDP_inact + 15 Rrf_mono_inact + 15 arg1_tRNA + 15 b4303 [aa] + b4303_mRNA_2 + 15 GDP C10H12N5O11P2 + 45 H+ + 45 Phosphate + 15 rib_70. tl_term_b4303_15_rib2, no gene assigned.
- b4303_mRNA_2 -> b4303_mRNA_1 + b4303_min_slack + b4303_max_slack. b4303_CONV2, no gene assigned.
- 15 RF2_mono + 15 RF3_mono.GDP + 15 Rrf_mono + rib_70_elo2_b4303_15_cplx <-> tl_term_b4303_15_rib_cplx2. tl_term_b4303_15_rib_RF2_1, no gene assigned.
- 15 GTP C10H12N5O14P3 + 30 H2O + tl_term_b4303_15_rib_cplx2 -> 15 EF-G.GDP + 15 EF-Tu.GDP + 15 RF2_mono_inact + 15 RF3_mono.GDP_inact + 15 Rrf_mono_inact + 15 arg1_tRNA + 15 b4303 [aa] + b4303_mRNA_2 + 15 GDP C10H12N5O11P2 + 45 H+ + 45 Phosphate + 15 rib_70. tl_term_b4303_15_rib_RF2_2, no gene assigned.
- RF1_mono + RF3_mono.GDP + Rrf_mono + rib_70_elo2_b4303_1_cplx <-> tl_term_b4303_1_rib_cplx. tl_term_b4303_1_rib1, no gene assigned.
- GTP C10H12N5O14P3 + 2 H2O + tl_term_b4303_1_rib_cplx -> EF-G.GDP + EF-Tu.GDP + RF1_mono_inact + RF3_mono.GDP_inact + Rrf_mono_inact + arg1_tRNA + b4303 [aa] + b4303_mRNA_2 + GDP C10H12N5O11P2 + 3 H+ + 3 Phosphate + rib_70. tl_term_b4303_1_rib2, no gene assigned.
- RF2_mono + RF3_mono.GDP + Rrf_mono + rib_70_elo2_b4303_1_cplx <-> tl_term_b4303_1_rib_cplx2. tl_term_b4303_1_rib_RF2_1, no gene assigned.
- GTP C10H12N5O14P3 + 2 H2O + tl_term_b4303_1_rib_cplx2 -> EF-G.GDP + EF-Tu.GDP + RF2_mono_inact + RF3_mono.GDP_inact + Rrf_mono_inact + arg1_tRNA + b4303 [aa] + b4303_mRNA_2 + GDP C10H12N5O11P2 + 3 H+ + 3 Phosphate + rib_70. tl_term_b4303_1_rib_RF2_2, no gene assigned.
- 7 RF1_mono + 7 RF3_mono.GDP + 7 Rrf_mono + rib_70_elo2_b4303_7_cplx <-> tl_term_b4303_7_rib_cplx. tl_term_b4303_7_rib1, no gene assigned.
- 7 GTP C10H12N5O14P3 + 14 H2O + tl_term_b4303_7_rib_cplx -> 7 EF-G.GDP + 7 EF-Tu.GDP + 7 RF1_mono_inact + 7 RF3_mono.GDP_inact + 7 Rrf_mono_inact + 7 arg1_tRNA + 7 b4303 [aa] + b4303_mRNA_2 + 7 GDP C10H12N5O11P2 + 21 H+ + 21 Phosphate + 7 rib_70. tl_term_b4303_7_rib2, no gene assigned.
- 7 RF2_mono + 7 RF3_mono.GDP + 7 Rrf_mono + rib_70_elo2_b4303_7_cplx <-> tl_term_b4303_7_rib_cplx2. tl_term_b4303_7_rib_RF2_1, no gene assigned.
- 7 GTP C10H12N5O14P3 + 14 H2O + tl_term_b4303_7_rib_cplx2 -> 7 EF-G.GDP + 7 EF-Tu.GDP + 7 RF2_mono_inact + 7 RF3_mono.GDP_inact + 7 Rrf_mono_inact + 7 arg1_tRNA + 7 b4303 [aa] + b4303_mRNA_2 + 7 GDP C10H12N5O11P2 + 21 H+ + 21 Phosphate + 7 rib_70. tl_term_b4303_7_rib_RF2_2, no gene assigned.
- 12 RF1_mono + 12 RF3_mono.GDP + 12 Rrf_mono + rib_70_elo2_b4304_12_cplx <-> tl_term_b4304_12_rib_cplx. tl_term_b4304_12_rib1, no gene assigned.
- 12 GTP C10H12N5O14P3 + 24 H2O + tl_term_b4304_12_rib_cplx -> 12 EF-G.GDP + 12 EF-Tu.GDP + 12 RF1_mono_inact + 12 RF3_mono.GDP_inact + 12 Rrf_mono_inact + 12 b4304 [aa] + b4304_mRNA_2 + 12 GDP C10H12N5O11P2 + 12 glu1_tRNA + 36 H+ + 36 Phosphate + 12 rib_70. tl_term_b4304_12_rib2, no gene assigned.
- b4304_mRNA_2 -> b4304_mRNA_1 + b4304_min_slack + b4304_max_slack. b4304_CONV2, no gene assigned.
- 12 RF2_mono + 12 RF3_mono.GDP + 12 Rrf_mono + rib_70_elo2_b4304_12_cplx <-> tl_term_b4304_12_rib_cplx2. tl_term_b4304_12_rib_RF2_1, no gene assigned.
- 12 GTP C10H12N5O14P3 + 24 H2O + tl_term_b4304_12_rib_cplx2 -> 12 EF-G.GDP + 12 EF-Tu.GDP + 12 RF2_mono_inact + 12 RF3_mono.GDP_inact + 12 Rrf_mono_inact + 12 b4304 [aa] + b4304_mRNA_2 + 12 GDP C10H12N5O11P2 + 12 glu1_tRNA + 36 H+ + 36 Phosphate + 12 rib_70. tl_term_b4304_12_rib_RF2_2, no gene assigned.
- RF1_mono + RF3_mono.GDP + Rrf_mono + rib_70_elo2_b4304_1_cplx <-> tl_term_b4304_1_rib_cplx. tl_term_b4304_1_rib1, no gene assigned.
- GTP C10H12N5O14P3 + 2 H2O + tl_term_b4304_1_rib_cplx -> EF-G.GDP + EF-Tu.GDP + RF1_mono_inact + RF3_mono.GDP_inact + Rrf_mono_inact + b4304 [aa] + b4304_mRNA_2 + GDP C10H12N5O11P2 + glu1_tRNA + 3 H+ + 3 Phosphate + rib_70. tl_term_b4304_1_rib2, no gene assigned.
- RF2_mono + RF3_mono.GDP + Rrf_mono + rib_70_elo2_b4304_1_cplx <-> tl_term_b4304_1_rib_cplx2. tl_term_b4304_1_rib_RF2_1, no gene assigned.
- GTP C10H12N5O14P3 + 2 H2O + tl_term_b4304_1_rib_cplx2 -> EF-G.GDP + EF-Tu.GDP + RF2_mono_inact + RF3_mono.GDP_inact + Rrf_mono_inact + b4304 [aa] + b4304_mRNA_2 + GDP C10H12N5O11P2 + glu1_tRNA + 3 H+ + 3 Phosphate + rib_70. tl_term_b4304_1_rib_RF2_2, no gene assigned.
- 25 RF1_mono + 25 RF3_mono.GDP + 25 Rrf_mono + rib_70_elo2_b4304_25_cplx <-> tl_term_b4304_25_rib_cplx. tl_term_b4304_25_rib1, no gene assigned.
- 25 GTP C10H12N5O14P3 + 50 H2O + tl_term_b4304_25_rib_cplx -> 25 EF-G.GDP + 25 EF-Tu.GDP + 25 RF1_mono_inact + 25 RF3_mono.GDP_inact + 25 Rrf_mono_inact + 25 b4304 [aa] + b4304_mRNA_2 + 25 GDP C10H12N5O11P2 + 25 glu1_tRNA + 75 H+ + 75 Phosphate + 25 rib_70. tl_term_b4304_25_rib2, no gene assigned.
- 25 RF2_mono + 25 RF3_mono.GDP + 25 Rrf_mono + rib_70_elo2_b4304_25_cplx <-> tl_term_b4304_25_rib_cplx2. tl_term_b4304_25_rib_RF2_1, no gene assigned.
- 25 GTP C10H12N5O14P3 + 50 H2O + tl_term_b4304_25_rib_cplx2 -> 25 EF-G.GDP + 25 EF-Tu.GDP + 25 RF2_mono_inact + 25 RF3_mono.GDP_inact + 25 Rrf_mono_inact + 25 b4304 [aa] + b4304_mRNA_2 + 25 GDP C10H12N5O11P2 + 25 glu1_tRNA + 75 H+ + 75 Phosphate + 25 rib_70. tl_term_b4304_25_rib_RF2_2, no gene assigned.
- 10 RF1_mono + 10 RF3_mono.GDP + 10 Rrf_mono + rib_70_elo2_b4305_10_cplx <-> tl_term_b4305_10_rib_cplx. tl_term_b4305_10_rib1, no gene assigned.
- 10 GTP C10H12N5O14P3 + 20 H2O + tl_term_b4305_10_rib_cplx -> 10 EF-G.GDP + 10 EF-Tu.GDP + 10 RF1_mono_inact + 10 RF3_mono.GDP_inact + 10 Rrf_mono_inact + 10 b4305 [aa] + b4305_mRNA_2 + 10 GDP C10H12N5O11P2 + 30 H+ + 10 leuZ_tRNA + 30 Phosphate + 10 rib_70. tl_term_b4305_10_rib2, no gene assigned.
- b4305_mRNA_2 -> b4305_mRNA_1 + b4305_min_slack + b4305_max_slack. b4305_CONV2, no gene assigned.
- RF1_mono + RF3_mono.GDP + Rrf_mono + rib_70_elo2_b4305_1_cplx <-> tl_term_b4305_1_rib_cplx. tl_term_b4305_1_rib1, no gene assigned.
- GTP C10H12N5O14P3 + 2 H2O + tl_term_b4305_1_rib_cplx -> EF-G.GDP + EF-Tu.GDP + RF1_mono_inact + RF3_mono.GDP_inact + Rrf_mono_inact + b4305 [aa] + b4305_mRNA_2 + GDP C10H12N5O11P2 + 3 H+ + leuZ_tRNA + 3 Phosphate + rib_70. tl_term_b4305_1_rib2, no gene assigned.
- 21 RF1_mono + 21 RF3_mono.GDP + 21 Rrf_mono + rib_70_elo2_b4305_21_cplx <-> tl_term_b4305_21_rib_cplx. tl_term_b4305_21_rib1, no gene assigned.
- 21 GTP C10H12N5O14P3 + 42 H2O + tl_term_b4305_21_rib_cplx -> 21 EF-G.GDP + 21 EF-Tu.GDP + 21 RF1_mono_inact + 21 RF3_mono.GDP_inact + 21 Rrf_mono_inact + 21 b4305 [aa] + b4305_mRNA_2 + 21 GDP C10H12N5O11P2 + 63 H+ + 21 leuZ_tRNA + 63 Phosphate + 21 rib_70. tl_term_b4305_21_rib2, no gene assigned.
- 10 RF1_mono + 10 RF3_mono.GDP + 10 Rrf_mono + rib_70_elo2_b4310_10_cplx <-> tl_term_b4310_10_rib_cplx. tl_term_b4310_10_rib1, no gene assigned.
- 10 GTP C10H12N5O14P3 + 20 H2O + tl_term_b4310_10_rib_cplx -> 10 EF-G.GDP + 10 EF-Tu.GDP + 10 RF1_mono_inact + 10 RF3_mono.GDP_inact + 10 Rrf_mono_inact + 10 asn1_tRNA + 10 b4310 [aa] + b4310_mRNA_2 + 10 GDP C10H12N5O11P2 + 30 H+ + 30 Phosphate + 10 rib_70. tl_term_b4310_10_rib2, no gene assigned.
- b4310_mRNA_2 -> b4310_mRNA_1 + b4310_min_slack + b4310_max_slack. b4310_CONV2, no gene assigned.
- 10 RF2_mono + 10 RF3_mono.GDP + 10 Rrf_mono + rib_70_elo2_b4310_10_cplx <-> tl_term_b4310_10_rib_cplx2. tl_term_b4310_10_rib_RF2_1, no gene assigned.
- 10 GTP C10H12N5O14P3 + 20 H2O + tl_term_b4310_10_rib_cplx2 -> 10 EF-G.GDP + 10 EF-Tu.GDP + 10 RF2_mono_inact + 10 RF3_mono.GDP_inact + 10 Rrf_mono_inact + 10 asn1_tRNA + 10 b4310 [aa] + b4310_mRNA_2 + 10 GDP C10H12N5O11P2 + 30 H+ + 30 Phosphate + 10 rib_70. tl_term_b4310_10_rib_RF2_2, no gene assigned.
- RF1_mono + RF3_mono.GDP + Rrf_mono + rib_70_elo2_b4310_1_cplx <-> tl_term_b4310_1_rib_cplx. tl_term_b4310_1_rib1, no gene assigned.
- GTP C10H12N5O14P3 + 2 H2O + tl_term_b4310_1_rib_cplx -> EF-G.GDP + EF-Tu.GDP + RF1_mono_inact + RF3_mono.GDP_inact + Rrf_mono_inact + asn1_tRNA + b4310 [aa] + b4310_mRNA_2 + GDP C10H12N5O11P2 + 3 H+ + 3 Phosphate + rib_70. tl_term_b4310_1_rib2, no gene assigned.
- RF2_mono + RF3_mono.GDP + Rrf_mono + rib_70_elo2_b4310_1_cplx <-> tl_term_b4310_1_rib_cplx2. tl_term_b4310_1_rib_RF2_1, no gene assigned.
- GTP C10H12N5O14P3 + 2 H2O + tl_term_b4310_1_rib_cplx2 -> EF-G.GDP + EF-Tu.GDP + RF2_mono_inact + RF3_mono.GDP_inact + Rrf_mono_inact + asn1_tRNA + b4310 [aa] + b4310_mRNA_2 + GDP C10H12N5O11P2 + 3 H+ + 3 Phosphate + rib_70. tl_term_b4310_1_rib_RF2_2, no gene assigned.
- 21 RF1_mono + 21 RF3_mono.GDP + 21 Rrf_mono + rib_70_elo2_b4310_21_cplx <-> tl_term_b4310_21_rib_cplx. tl_term_b4310_21_rib1, no gene assigned.
- 21 GTP C10H12N5O14P3 + 42 H2O + tl_term_b4310_21_rib_cplx -> 21 EF-G.GDP + 21 EF-Tu.GDP + 21 RF1_mono_inact + 21 RF3_mono.GDP_inact + 21 Rrf_mono_inact + 21 asn1_tRNA + 21 b4310 [aa] + b4310_mRNA_2 + 21 GDP C10H12N5O11P2 + 63 H+ + 63 Phosphate + 21 rib_70. tl_term_b4310_21_rib2, no gene assigned.
- 21 RF2_mono + 21 RF3_mono.GDP + 21 Rrf_mono + rib_70_elo2_b4310_21_cplx <-> tl_term_b4310_21_rib_cplx2. tl_term_b4310_21_rib_RF2_1, no gene assigned.
- 21 GTP C10H12N5O14P3 + 42 H2O + tl_term_b4310_21_rib_cplx2 -> 21 EF-G.GDP + 21 EF-Tu.GDP + 21 RF2_mono_inact + 21 RF3_mono.GDP_inact + 21 Rrf_mono_inact + 21 asn1_tRNA + 21 b4310 [aa] + b4310_mRNA_2 + 21 GDP C10H12N5O11P2 + 63 H+ + 63 Phosphate + 21 rib_70. tl_term_b4310_21_rib_RF2_2, no gene assigned.
- 14 RF2_mono + 14 RF3_mono.GDP + 14 Rrf_mono + rib_70_elo2_b4311_14_cplx <-> tl_term_b4311_14_rib_cplx. tl_term_b4311_14_rib1, no gene assigned.
- 14 GTP C10H12N5O14P3 + 28 H2O + tl_term_b4311_14_rib_cplx -> 14 EF-G.GDP + 14 EF-Tu.GDP + 14 RF2_mono_inact + 14 RF3_mono.GDP_inact + 14 Rrf_mono_inact + 14 b4311 [aa] + b4311_mRNA_2 + 14 GDP C10H12N5O11P2 + 42 H+ + 14 leu1_tRNA + 42 Phosphate + 14 rib_70. tl_term_b4311_14_rib2, no gene assigned.
- b4311_mRNA_2 -> b4311_mRNA_1 + b4311_min_slack + b4311_max_slack. b4311_CONV2, no gene assigned.
- RF2_mono + RF3_mono.GDP + Rrf_mono + rib_70_elo2_b4311_1_cplx <-> tl_term_b4311_1_rib_cplx. tl_term_b4311_1_rib1, no gene assigned.
- GTP C10H12N5O14P3 + 2 H2O + tl_term_b4311_1_rib_cplx -> EF-G.GDP + EF-Tu.GDP + RF2_mono_inact + RF3_mono.GDP_inact + Rrf_mono_inact + b4311 [aa] + b4311_mRNA_2 + GDP C10H12N5O11P2 + 3 H+ + leu1_tRNA + 3 Phosphate + rib_70. tl_term_b4311_1_rib2, no gene assigned.
- 7 RF2_mono + 7 RF3_mono.GDP + 7 Rrf_mono + rib_70_elo2_b4311_7_cplx <-> tl_term_b4311_7_rib_cplx. tl_term_b4311_7_rib1, no gene assigned.
- 7 GTP C10H12N5O14P3 + 14 H2O + tl_term_b4311_7_rib_cplx -> 7 EF-G.GDP + 7 EF-Tu.GDP + 7 RF2_mono_inact + 7 RF3_mono.GDP_inact + 7 Rrf_mono_inact + 7 b4311 [aa] + b4311_mRNA_2 + 7 GDP C10H12N5O11P2 + 21 H+ + 7 leu1_tRNA + 21 Phosphate + 7 rib_70. tl_term_b4311_7_rib2, no gene assigned.
- 13 RF1_mono + 13 RF3_mono.GDP + 13 Rrf_mono + rib_70_elo2_b4321_13_cplx <-> tl_term_b4321_13_rib_cplx. tl_term_b4321_13_rib1, no gene assigned.
- 13 GTP C10H12N5O14P3 + 26 H2O + tl_term_b4321_13_rib_cplx -> 13 EF-G.GDP + 13 EF-Tu.GDP + 13 RF1_mono_inact + 13 RF3_mono.GDP_inact + 13 Rrf_mono_inact + 13 ala1_tRNA + 13 b4321 [aa] + b4321_mRNA_2 + 13 GDP C10H12N5O11P2 + 39 H+ + 39 Phosphate + 13 rib_70. tl_term_b4321_13_rib2, no gene assigned.
- b4321_mRNA_2 -> b4321_mRNA_1 + b4321_min_slack + b4321_max_slack. b4321_CONV2, no gene assigned.
- 13 RF2_mono + 13 RF3_mono.GDP + 13 Rrf_mono + rib_70_elo2_b4321_13_cplx <-> tl_term_b4321_13_rib_cplx2. tl_term_b4321_13_rib_RF2_1, no gene assigned.
- 13 GTP C10H12N5O14P3 + 26 H2O + tl_term_b4321_13_rib_cplx2 -> 13 EF-G.GDP + 13 EF-Tu.GDP + 13 RF2_mono_inact + 13 RF3_mono.GDP_inact + 13 Rrf_mono_inact + 13 ala1_tRNA + 13 b4321 [aa] + b4321_mRNA_2 + 13 GDP C10H12N5O11P2 + 39 H+ + 39 Phosphate + 13 rib_70. tl_term_b4321_13_rib_RF2_2, no gene assigned.
- RF1_mono + RF3_mono.GDP + Rrf_mono + rib_70_elo2_b4321_1_cplx <-> tl_term_b4321_1_rib_cplx. tl_term_b4321_1_rib1, no gene assigned.
- GTP C10H12N5O14P3 + 2 H2O + tl_term_b4321_1_rib_cplx -> EF-G.GDP + EF-Tu.GDP + RF1_mono_inact + RF3_mono.GDP_inact + Rrf_mono_inact + ala1_tRNA + b4321 [aa] + b4321_mRNA_2 + GDP C10H12N5O11P2 + 3 H+ + 3 Phosphate + rib_70. tl_term_b4321_1_rib2, no gene assigned.
- RF2_mono + RF3_mono.GDP + Rrf_mono + rib_70_elo2_b4321_1_cplx <-> tl_term_b4321_1_rib_cplx2. tl_term_b4321_1_rib_RF2_1, no gene assigned.
- GTP C10H12N5O14P3 + 2 H2O + tl_term_b4321_1_rib_cplx2 -> EF-G.GDP + EF-Tu.GDP + RF2_mono_inact + RF3_mono.GDP_inact + Rrf_mono_inact + ala1_tRNA + b4321 [aa] + b4321_mRNA_2 + GDP C10H12N5O11P2 + 3 H+ + 3 Phosphate + rib_70. tl_term_b4321_1_rib_RF2_2, no gene assigned.
- 26 RF1_mono + 26 RF3_mono.GDP + 26 Rrf_mono + rib_70_elo2_b4321_26_cplx <-> tl_term_b4321_26_rib_cplx. tl_term_b4321_26_rib1, no gene assigned.
- 26 GTP C10H12N5O14P3 + 52 H2O + tl_term_b4321_26_rib_cplx -> 26 EF-G.GDP + 26 EF-Tu.GDP + 26 RF1_mono_inact + 26 RF3_mono.GDP_inact + 26 Rrf_mono_inact + 26 ala1_tRNA + 26 b4321 [aa] + b4321_mRNA_2 + 26 GDP C10H12N5O11P2 + 78 H+ + 78 Phosphate + 26 rib_70. tl_term_b4321_26_rib2, no gene assigned.
- 26 RF2_mono + 26 RF3_mono.GDP + 26 Rrf_mono + rib_70_elo2_b4321_26_cplx <-> tl_term_b4321_26_rib_cplx2. tl_term_b4321_26_rib_RF2_1, no gene assigned.
- 26 GTP C10H12N5O14P3 + 52 H2O + tl_term_b4321_26_rib_cplx2 -> 26 EF-G.GDP + 26 EF-Tu.GDP + 26 RF2_mono_inact + 26 RF3_mono.GDP_inact + 26 Rrf_mono_inact + 26 ala1_tRNA + 26 b4321 [aa] + b4321_mRNA_2 + 26 GDP C10H12N5O11P2 + 78 H+ + 78 Phosphate + 26 rib_70. tl_term_b4321_26_rib_RF2_2, no gene assigned.
- 11 RF1_mono + 11 RF3_mono.GDP + 11 Rrf_mono + rib_70_elo2_b4322_11_cplx <-> tl_term_b4322_11_rib_cplx. tl_term_b4322_11_rib1, no gene assigned.
- 11 GTP C10H12N5O14P3 + 22 H2O + tl_term_b4322_11_rib_cplx -> 11 EF-G.GDP + 11 EF-Tu.GDP + 11 RF1_mono_inact + 11 RF3_mono.GDP_inact + 11 Rrf_mono_inact + 11 arg1_tRNA + 11 b4322 [aa] + b4322_mRNA_2 + 11 GDP C10H12N5O11P2 + 33 H+ + 33 Phosphate + 11 rib_70. tl_term_b4322_11_rib2, no gene assigned.
- b4322_mRNA_2 -> b4322_mRNA_1 + b4322_min_slack + b4322_max_slack. b4322_CONV2, no gene assigned.
- 11 RF2_mono + 11 RF3_mono.GDP + 11 Rrf_mono + rib_70_elo2_b4322_11_cplx <-> tl_term_b4322_11_rib_cplx2. tl_term_b4322_11_rib_RF2_1, no gene assigned.
- 11 GTP C10H12N5O14P3 + 22 H2O + tl_term_b4322_11_rib_cplx2 -> 11 EF-G.GDP + 11 EF-Tu.GDP + 11 RF2_mono_inact + 11 RF3_mono.GDP_inact + 11 Rrf_mono_inact + 11 arg1_tRNA + 11 b4322 [aa] + b4322_mRNA_2 + 11 GDP C10H12N5O11P2 + 33 H+ + 33 Phosphate + 11 rib_70. tl_term_b4322_11_rib_RF2_2, no gene assigned.
- RF1_mono + RF3_mono.GDP + Rrf_mono + rib_70_elo2_b4322_1_cplx <-> tl_term_b4322_1_rib_cplx. tl_term_b4322_1_rib1, no gene assigned.
- GTP C10H12N5O14P3 + 2 H2O + tl_term_b4322_1_rib_cplx -> EF-G.GDP + EF-Tu.GDP + RF1_mono_inact + RF3_mono.GDP_inact + Rrf_mono_inact + arg1_tRNA + b4322 [aa] + b4322_mRNA_2 + GDP C10H12N5O11P2 + 3 H+ + 3 Phosphate + rib_70. tl_term_b4322_1_rib2, no gene assigned.
- RF2_mono + RF3_mono.GDP + Rrf_mono + rib_70_elo2_b4322_1_cplx <-> tl_term_b4322_1_rib_cplx2. tl_term_b4322_1_rib_RF2_1, no gene assigned.
- GTP C10H12N5O14P3 + 2 H2O + tl_term_b4322_1_rib_cplx2 -> EF-G.GDP + EF-Tu.GDP + RF2_mono_inact + RF3_mono.GDP_inact + Rrf_mono_inact + arg1_tRNA + b4322 [aa] + b4322_mRNA_2 + GDP C10H12N5O11P2 + 3 H+ + 3 Phosphate + rib_70. tl_term_b4322_1_rib_RF2_2, no gene assigned.
- 23 RF1_mono + 23 RF3_mono.GDP + 23 Rrf_mono + rib_70_elo2_b4322_23_cplx <-> tl_term_b4322_23_rib_cplx. tl_term_b4322_23_rib1, no gene assigned.
- 23 GTP C10H12N5O14P3 + 46 H2O + tl_term_b4322_23_rib_cplx -> 23 EF-G.GDP + 23 EF-Tu.GDP + 23 RF1_mono_inact + 23 RF3_mono.GDP_inact + 23 Rrf_mono_inact + 23 arg1_tRNA + 23 b4322 [aa] + b4322_mRNA_2 + 23 GDP C10H12N5O11P2 + 69 H+ + 69 Phosphate + 23 rib_70. tl_term_b4322_23_rib2, no gene assigned.
- 23 RF2_mono + 23 RF3_mono.GDP + 23 Rrf_mono + rib_70_elo2_b4322_23_cplx <-> tl_term_b4322_23_rib_cplx2. tl_term_b4322_23_rib_RF2_1, no gene assigned.
- 23 GTP C10H12N5O14P3 + 46 H2O + tl_term_b4322_23_rib_cplx2 -> 23 EF-G.GDP + 23 EF-Tu.GDP + 23 RF2_mono_inact + 23 RF3_mono.GDP_inact + 23 Rrf_mono_inact + 23 arg1_tRNA + 23 b4322 [aa] + b4322_mRNA_2 + 23 GDP C10H12N5O11P2 + 69 H+ + 69 Phosphate + 23 rib_70. tl_term_b4322_23_rib_RF2_2, no gene assigned.
- 14 RF1_mono + 14 RF3_mono.GDP + 14 Rrf_mono + rib_70_elo2_b4323_14_cplx <-> tl_term_b4323_14_rib_cplx. tl_term_b4323_14_rib1, no gene assigned.
- 14 GTP C10H12N5O14P3 + 28 H2O + tl_term_b4323_14_rib_cplx -> 14 EF-G.GDP + 14 EF-Tu.GDP + 14 RF1_mono_inact + 14 RF3_mono.GDP_inact + 14 Rrf_mono_inact + 14 b4323 [aa] + b4323_mRNA_2 + 14 GDP C10H12N5O11P2 + 42 H+ + 14 leu1_tRNA + 42 Phosphate + 14 rib_70. tl_term_b4323_14_rib2, no gene assigned.
- b4323_mRNA_2 -> b4323_mRNA_1 + b4323_min_slack + b4323_max_slack. b4323_CONV2, no gene assigned.
- 14 RF2_mono + 14 RF3_mono.GDP + 14 Rrf_mono + rib_70_elo2_b4323_14_cplx <-> tl_term_b4323_14_rib_cplx2. tl_term_b4323_14_rib_RF2_1, no gene assigned.
- 14 GTP C10H12N5O14P3 + 28 H2O + tl_term_b4323_14_rib_cplx2 -> 14 EF-G.GDP + 14 EF-Tu.GDP + 14 RF2_mono_inact + 14 RF3_mono.GDP_inact + 14 Rrf_mono_inact + 14 b4323 [aa] + b4323_mRNA_2 + 14 GDP C10H12N5O11P2 + 42 H+ + 14 leu1_tRNA + 42 Phosphate + 14 rib_70. tl_term_b4323_14_rib_RF2_2, no gene assigned.
- RF1_mono + RF3_mono.GDP + Rrf_mono + rib_70_elo2_b4323_1_cplx <-> tl_term_b4323_1_rib_cplx. tl_term_b4323_1_rib1, no gene assigned.
- GTP C10H12N5O14P3 + 2 H2O + tl_term_b4323_1_rib_cplx -> EF-G.GDP + EF-Tu.GDP + RF1_mono_inact + RF3_mono.GDP_inact + Rrf_mono_inact + b4323 [aa] + b4323_mRNA_2 + GDP C10H12N5O11P2 + 3 H+ + leu1_tRNA + 3 Phosphate + rib_70. tl_term_b4323_1_rib2, no gene assigned.
- RF2_mono + RF3_mono.GDP + Rrf_mono + rib_70_elo2_b4323_1_cplx <-> tl_term_b4323_1_rib_cplx2. tl_term_b4323_1_rib_RF2_1, no gene assigned.
- GTP C10H12N5O14P3 + 2 H2O + tl_term_b4323_1_rib_cplx2 -> EF-G.GDP + EF-Tu.GDP + RF2_mono_inact + RF3_mono.GDP_inact + Rrf_mono_inact + b4323 [aa] + b4323_mRNA_2 + GDP C10H12N5O11P2 + 3 H+ + leu1_tRNA + 3 Phosphate + rib_70. tl_term_b4323_1_rib_RF2_2, no gene assigned.
- 28 RF1_mono + 28 RF3_mono.GDP + 28 Rrf_mono + rib_70_elo2_b4323_28_cplx <-> tl_term_b4323_28_rib_cplx. tl_term_b4323_28_rib1, no gene assigned.
- 28 GTP C10H12N5O14P3 + 56 H2O + tl_term_b4323_28_rib_cplx -> 28 EF-G.GDP + 28 EF-Tu.GDP + 28 RF1_mono_inact + 28 RF3_mono.GDP_inact + 28 Rrf_mono_inact + 28 b4323 [aa] + b4323_mRNA_2 + 28 GDP C10H12N5O11P2 + 84 H+ + 28 leu1_tRNA + 84 Phosphate + 28 rib_70. tl_term_b4323_28_rib2, no gene assigned.
- 28 RF2_mono + 28 RF3_mono.GDP + 28 Rrf_mono + rib_70_elo2_b4323_28_cplx <-> tl_term_b4323_28_rib_cplx2. tl_term_b4323_28_rib_RF2_1, no gene assigned.
- 28 GTP C10H12N5O14P3 + 56 H2O + tl_term_b4323_28_rib_cplx2 -> 28 EF-G.GDP + 28 EF-Tu.GDP + 28 RF2_mono_inact + 28 RF3_mono.GDP_inact + 28 Rrf_mono_inact + 28 b4323 [aa] + b4323_mRNA_2 + 28 GDP C10H12N5O11P2 + 84 H+ + 28 leu1_tRNA + 84 Phosphate + 28 rib_70. tl_term_b4323_28_rib_RF2_2, no gene assigned.
- 13 RF1_mono + 13 RF3_mono.GDP + 13 Rrf_mono + rib_70_elo2_b4356_13_cplx <-> tl_term_b4356_13_rib_cplx. tl_term_b4356_13_rib1, no gene assigned.
- 13 GTP C10H12N5O14P3 + 26 H2O + tl_term_b4356_13_rib_cplx -> 13 EF-G.GDP + 13 EF-Tu.GDP + 13 RF1_mono_inact + 13 RF3_mono.GDP_inact + 13 Rrf_mono_inact + 13 asp1_tRNA + 13 b4356 [aa] + b4356_mRNA_2 + 13 GDP C10H12N5O11P2 + 39 H+ + 39 Phosphate + 13 rib_70. tl_term_b4356_13_rib2, no gene assigned.
- b4356_mRNA_2 -> b4356_mRNA_1 + b4356_min_slack + b4356_max_slack. b4356_CONV2, no gene assigned.
- 13 RF2_mono + 13 RF3_mono.GDP + 13 Rrf_mono + rib_70_elo2_b4356_13_cplx <-> tl_term_b4356_13_rib_cplx2. tl_term_b4356_13_rib_RF2_1, no gene assigned.
- 13 GTP C10H12N5O14P3 + 26 H2O + tl_term_b4356_13_rib_cplx2 -> 13 EF-G.GDP + 13 EF-Tu.GDP + 13 RF2_mono_inact + 13 RF3_mono.GDP_inact + 13 Rrf_mono_inact + 13 asp1_tRNA + 13 b4356 [aa] + b4356_mRNA_2 + 13 GDP C10H12N5O11P2 + 39 H+ + 39 Phosphate + 13 rib_70. tl_term_b4356_13_rib_RF2_2, no gene assigned.
- RF1_mono + RF3_mono.GDP + Rrf_mono + rib_70_elo2_b4356_1_cplx <-> tl_term_b4356_1_rib_cplx. tl_term_b4356_1_rib1, no gene assigned.
- GTP C10H12N5O14P3 + 2 H2O + tl_term_b4356_1_rib_cplx -> EF-G.GDP + EF-Tu.GDP + RF1_mono_inact + RF3_mono.GDP_inact + Rrf_mono_inact + asp1_tRNA + b4356 [aa] + b4356_mRNA_2 + GDP C10H12N5O11P2 + 3 H+ + 3 Phosphate + rib_70. tl_term_b4356_1_rib2, no gene assigned.
- RF2_mono + RF3_mono.GDP + Rrf_mono + rib_70_elo2_b4356_1_cplx <-> tl_term_b4356_1_rib_cplx2. tl_term_b4356_1_rib_RF2_1, no gene assigned.
- GTP C10H12N5O14P3 + 2 H2O + tl_term_b4356_1_rib_cplx2 -> EF-G.GDP + EF-Tu.GDP + RF2_mono_inact + RF3_mono.GDP_inact + Rrf_mono_inact + asp1_tRNA + b4356 [aa] + b4356_mRNA_2 + GDP C10H12N5O11P2 + 3 H+ + 3 Phosphate + rib_70. tl_term_b4356_1_rib_RF2_2, no gene assigned.
- 26 RF1_mono + 26 RF3_mono.GDP + 26 Rrf_mono + rib_70_elo2_b4356_26_cplx <-> tl_term_b4356_26_rib_cplx. tl_term_b4356_26_rib1, no gene assigned.
- 26 GTP C10H12N5O14P3 + 52 H2O + tl_term_b4356_26_rib_cplx -> 26 EF-G.GDP + 26 EF-Tu.GDP + 26 RF1_mono_inact + 26 RF3_mono.GDP_inact + 26 Rrf_mono_inact + 26 asp1_tRNA + 26 b4356 [aa] + b4356_mRNA_2 + 26 GDP C10H12N5O11P2 + 78 H+ + 78 Phosphate + 26 rib_70. tl_term_b4356_26_rib2, no gene assigned.
- 26 RF2_mono + 26 RF3_mono.GDP + 26 Rrf_mono + rib_70_elo2_b4356_26_cplx <-> tl_term_b4356_26_rib_cplx2. tl_term_b4356_26_rib_RF2_1, no gene assigned.
- 26 GTP C10H12N5O14P3 + 52 H2O + tl_term_b4356_26_rib_cplx2 -> 26 EF-G.GDP + 26 EF-Tu.GDP + 26 RF2_mono_inact + 26 RF3_mono.GDP_inact + 26 Rrf_mono_inact + 26 asp1_tRNA + 26 b4356 [aa] + b4356_mRNA_2 + 26 GDP C10H12N5O11P2 + 78 H+ + 78 Phosphate + 26 rib_70. tl_term_b4356_26_rib_RF2_2, no gene assigned.
- 10 RF1_mono + 10 RF3_mono.GDP + 10 Rrf_mono + rib_70_elo2_b4358_10_cplx <-> tl_term_b4358_10_rib_cplx. tl_term_b4358_10_rib1, no gene assigned.
- 10 GTP C10H12N5O14P3 + 20 H2O + tl_term_b4358_10_rib_cplx -> 10 EF-G.GDP + 10 EF-Tu.GDP + 10 RF1_mono_inact + 10 RF3_mono.GDP_inact + 10 Rrf_mono_inact + 10 b4358 [aa] + b4358_mRNA_2 + 10 GDP C10H12N5O11P2 + 30 H+ + 10 phe1_tRNA + 30 Phosphate + 10 rib_70. tl_term_b4358_10_rib2, no gene assigned.
- b4358_mRNA_2 -> b4358_mRNA_1 + b4358_min_slack + b4358_max_slack. b4358_CONV2, no gene assigned.
- RF1_mono + RF3_mono.GDP + Rrf_mono + rib_70_elo2_b4358_1_cplx <-> tl_term_b4358_1_rib_cplx. tl_term_b4358_1_rib1, no gene assigned.
- GTP C10H12N5O14P3 + 2 H2O + tl_term_b4358_1_rib_cplx -> EF-G.GDP + EF-Tu.GDP + RF1_mono_inact + RF3_mono.GDP_inact + Rrf_mono_inact + b4358 [aa] + b4358_mRNA_2 + GDP C10H12N5O11P2 + 3 H+ + phe1_tRNA + 3 Phosphate + rib_70. tl_term_b4358_1_rib2, no gene assigned.
- 20 RF1_mono + 20 RF3_mono.GDP + 20 Rrf_mono + rib_70_elo2_b4358_20_cplx <-> tl_term_b4358_20_rib_cplx. tl_term_b4358_20_rib1, no gene assigned.
- 20 GTP C10H12N5O14P3 + 40 H2O + tl_term_b4358_20_rib_cplx -> 20 EF-G.GDP + 20 EF-Tu.GDP + 20 RF1_mono_inact + 20 RF3_mono.GDP_inact + 20 Rrf_mono_inact + 20 b4358 [aa] + b4358_mRNA_2 + 20 GDP C10H12N5O11P2 + 60 H+ + 20 phe1_tRNA + 60 Phosphate + 20 rib_70. tl_term_b4358_20_rib2, no gene assigned.
- 10 RF1_mono + 10 RF3_mono.GDP + 10 Rrf_mono + rib_70_elo2_b4371_10_cplx <-> tl_term_b4371_10_rib_cplx. tl_term_b4371_10_rib1, no gene assigned.
- 10 GTP C10H12N5O14P3 + 20 H2O + tl_term_b4371_10_rib_cplx -> 10 EF-G.GDP + 10 EF-Tu.GDP + 10 RF1_mono_inact + 10 RF3_mono.GDP_inact + 10 Rrf_mono_inact + 10 b4371 [aa] + b4371_mRNA_2 + 10 GDP C10H12N5O11P2 + 10 gly1_tRNA + 30 H+ + 30 Phosphate + 10 rib_70. tl_term_b4371_10_rib2, no gene assigned.
- b4371_mRNA_2 -> b4371_mRNA_1 + b4371_min_slack + b4371_max_slack. b4371_CONV2, no gene assigned.
- 10 RF2_mono + 10 RF3_mono.GDP + 10 Rrf_mono + rib_70_elo2_b4371_10_cplx <-> tl_term_b4371_10_rib_cplx2. tl_term_b4371_10_rib_RF2_1, no gene assigned.
- 10 GTP C10H12N5O14P3 + 20 H2O + tl_term_b4371_10_rib_cplx2 -> 10 EF-G.GDP + 10 EF-Tu.GDP + 10 RF2_mono_inact + 10 RF3_mono.GDP_inact + 10 Rrf_mono_inact + 10 b4371 [aa] + b4371_mRNA_2 + 10 GDP C10H12N5O11P2 + 10 gly1_tRNA + 30 H+ + 30 Phosphate + 10 rib_70. tl_term_b4371_10_rib_RF2_2, no gene assigned.
- RF1_mono + RF3_mono.GDP + Rrf_mono + rib_70_elo2_b4371_1_cplx <-> tl_term_b4371_1_rib_cplx. tl_term_b4371_1_rib1, no gene assigned.
- GTP C10H12N5O14P3 + 2 H2O + tl_term_b4371_1_rib_cplx -> EF-G.GDP + EF-Tu.GDP + RF1_mono_inact + RF3_mono.GDP_inact + Rrf_mono_inact + b4371 [aa] + b4371_mRNA_2 + GDP C10H12N5O11P2 + gly1_tRNA + 3 H+ + 3 Phosphate + rib_70. tl_term_b4371_1_rib2, no gene assigned.
- RF2_mono + RF3_mono.GDP + Rrf_mono + rib_70_elo2_b4371_1_cplx <-> tl_term_b4371_1_rib_cplx2. tl_term_b4371_1_rib_RF2_1, no gene assigned.
- GTP C10H12N5O14P3 + 2 H2O + tl_term_b4371_1_rib_cplx2 -> EF-G.GDP + EF-Tu.GDP + RF2_mono_inact + RF3_mono.GDP_inact + Rrf_mono_inact + b4371 [aa] + b4371_mRNA_2 + GDP C10H12N5O11P2 + gly1_tRNA + 3 H+ + 3 Phosphate + rib_70. tl_term_b4371_1_rib_RF2_2, no gene assigned.
- 20 RF1_mono + 20 RF3_mono.GDP + 20 Rrf_mono + rib_70_elo2_b4371_20_cplx <-> tl_term_b4371_20_rib_cplx. tl_term_b4371_20_rib1, no gene assigned.